A KEGG organism pathway
Organism: Cupriavidus sp. P-10 (Prokaryotes > Bacteria > Betaproteobacteria > Cupriavidus)
Projected from a reference pathway through KEGG orthologs, so not all of it need apply to this organism.
Only part of this genome's gene assignments is listed here.

Reaction sequence 1 (genes listed for only part of it)
(1) L-Aspartate => 4-Phospho-L-aspartate. Reaction R00480.
(2) 4-Phospho-L-aspartate => L-Aspartate 4-semialdehyde. L-Aspartate 4-semialdehyde + Orthophosphate + NADP+ <=> 4-Phospho-L-aspartate + NADPH + H+ (R02291, EC 1.2.1.11). Catalysed by aspartate-semialdehyde dehydrogenase: asd (CTP10_R22930).
(3) L-Aspartate 4-semialdehyde => (2S,4S)-4-Hydroxy-2,3,4,5-tetrahydrodipicolinate. Reaction R10147.
(4) (2S,4S)-4-Hydroxy-2,3,4,5-tetrahydrodipicolinate => 2,3,4,5-Tetrahydrodipicolinate. 2,3,4,5-Tetrahydrodipicolinate + NAD+ + H2O <=> (2S,4S)-4-Hydroxy-2,3,4,5-tetrahydrodipicolinate + NADH + H+ (R04198, EC 1.17.1.8). Catalysed by 4-hydroxy-tetrahydrodipicolinate reductase: dapB (CTP10_R28010), dapB (CTP10_R30300). Alternatively: 2,3,4,5-Tetrahydrodipicolinate + NADP+ + H2O <=> (2S,4S)-4-Hydroxy-2,3,4,5-tetrahydrodipicolinate + NADPH + H+ (R04199, EC 1.17.1.8). Catalysed by 4-hydroxy-tetrahydrodipicolinate reductase: dapB.
(5) 2,3,4,5-Tetrahydrodipicolinate => N-Succinyl-2-L-amino-6-oxoheptanedioate. Succinyl-CoA + 2,3,4,5-Tetrahydrodipicolinate + H2O <=> CoA + N-Succinyl-2-L-amino-6-oxoheptanedioate (R04365, EC 2.3.1.117). Catalysed by 2,3,4,5-tetrahydropyridine-2,6-dicarboxylate N-succinyltransferase: dapD (CTP10_R17980).
(6) N-Succinyl-2-L-amino-6-oxoheptanedioate <=> N-Succinyl-LL-2,6-diaminoheptanedioate. Reaction R04475.
(7) N-Succinyl-LL-2,6-diaminoheptanedioate => LL-2,6-Diaminoheptanedioate. N-Succinyl-LL-2,6-diaminoheptanedioate + H2O <=> Succinate + LL-2,6-Diaminoheptanedioate (R02734, EC 3.5.1.18). Catalysed by succinyl-diaminopimelate desuccinylase: dapE (CTP10_R18010).
(8) LL-2,6-Diaminoheptanedioate <=> meso-2,6-Diaminoheptanedioate (R02735, EC 5.1.1.7). Catalysed by diaminopimelate epimerase: dapF (CTP10_R01710).
(9) meso-2,6-Diaminoheptanedioate => L-Lysine. meso-2,6-Diaminoheptanedioate <=> L-Lysine + CO2 (R00451, EC 4.1.1.20). Catalysed by diaminopimelate decarboxylase: lysA (CTP10_R31200).

Further reactions
* UDP-N-acetylmuramoyl-L-alanyl-gamma-D-glutamyl-meso-2,6-diaminopimelate => UDP-N-acetylmuramoyl-L-alanyl-D-glutamyl-6-carboxy-L-lysyl-D-alanyl-D-alanine. ATP + UDP-N-acetylmuramoyl-L-alanyl-gamma-D-glutamyl-meso-2,6-diaminopimelate + D-Alanyl-D-alanine <=> ADP + Orthophosphate + UDP-N-acetylmuramoyl-L-alanyl-D-glutamyl-6-carboxy-L-lysyl-D-alanyl-D-alanine (R04617, EC 6.3.2.10). Catalysed by UDP-N-acetylmuramoyl-tripeptide--D-alanyl-D-alanine ligase: murF (CTP10_R29320).

The pathway described above: Lysine biosynthesis - Cupriavidus sp. P-10
KEGG pathway cupp00300
Class: Metabolism > Amino acid metabolism

Modules complete in this genome
* Lysine biosynthesis, succinyl-DAP pathway, aspartate => lysine (M00016)
